Achromobacter xylosoxidans GCA_022488515.1 (cristalzucsd/Achromobacter_xylosoxidans): Exchange and demand reactions
Organism: Achromobacter xylosoxidans
356 reactions.

Boundary reactions, extracellular, both ways: Phosphate; CO2; Iron (Fe3+); H+; Manganese; Succinate; Fe2+; Zinc; Magnesium; Calcium; Nickel; Copper; Selenate; Co2+; H2O; Molybdate; Sulfate; Ammonium; Potassium; Sodium; Chloride; O2; Tungstate; Selenite.
Boundary reactions, extracellular, leaves the system: L-Methionine; L-Methionine Sulfoxide; N-Acetyl-D-glucosamine; Cellobiose; L-Carnitine; Hypoxanthine; L-Isoleucine; Choline; L-Lactate; L-Leucine; D-Gluconate; Nitrate; Ornithine; L-Glutamine; L-Proline; Glycerol; D-Mannose; Adenine; 4-Aminobutanoate; Acetate; 2-Oxoglutarate; L-Alanine; L-Arginine; L-Aspartate; Pyruvate; Thymidine; D-Ribose; L-Tyrosine; Cytidine; Deoxycytidine; Fumarate; D-Sorbitol; L-Glutamate; Guanine; Biotin; Putrescine; Spermidine; Thymine; Xanthosine; D-Glucose; Allantoin; Uracil; L-Valine; Xanthine; Deoxyguanosine; L-Arabinose; D-Fructose; D-Galactose; D-Xylose; Deoxyuridine; Formate; Glycine; Hydrogen; L-Lysine; L-Serine; Thiamin; L-Tryptophan; Deoxyinosine; FMN; Oxidized glutathione; Trimethylamine N-oxide; Acetaldehyde; Melibiose; Sucrose; Trehalose; Hexadecenoate (n-C16:1); D-Lactate; Tetradecenoate (n-C14:1); Hydrogen sulfide; Reduced glutathione; Meso-2,6-Diaminoheptanedioate; N-Acetylneuraminate; AMP; Dihydroxyacetone; L-Fucose; D-Methionine; L-tartrate; Taurine; Maltopentaose; D-Glyceraldehyde; D-Glucuronate; NMN; Urea; D-Fructose 6-phosphate; L-Rhamnose; Tetradecanoate (n-C14:0); Glycolate; D-Glucose 6-phosphate; 2-Dehydro-3-deoxy-D-gluconate; S-Methyl-L-methionine; D-Galactarate; L-Idonate; Indole; 3-hydroxycinnamic acid; Acetoacetate; N-Acetyl-D-mannosamine; D-Galacturonate; Adenosine; Inosine; Glycerol 3-phosphate; Butyrate (n-C4:0); Lactose; Octadecanoate (n-C18:0); Cob(I)alamin; Nicotinate; Deoxyadenosine; D-Serine; D-Glucosamine 6-phosphate; 1,5-Diaminopentane; Octadecenoate (n-C18:1); Cyanate; D-Galactonate; Glycine betaine; Sulfite; L-Ascorbate; Beta-Alanine; Agmatine; Myo-Inositol hexakisphosphate; Phosphonate; Hexanoate (n-C6:0); L-Lyxose; N-Acetylmuramate; Decanoate (n-C10:0); D-Allose; Octanoate (n-C8:0); Gamma-butyrobetaine; L-Xylulose; GDP; GTP; Trimethylamine; D-Fructuronate; Maltotriose; Cobinamide; Aerobactin; Coprogen; Methane; Adenosylcobalamin; Propionate (n-C3:0); Nitric oxide; Flavin adenine dinucleotide oxidized; Methanol; Fe(III)dicitrate; Fe(III)hydroxamate; Ferrichrome; Fe-enterobactin; Generic ferrioxamine-Fe-III; 3 AMP; Guanosine 3 phosphate; 3 UMP; (R)-Glycerate.
Boundary reactions, extracellular, leaves the system: (enterobacterial common antigen)x4 core oligosaccharide lipid A; D-Malate; Mercury charged 2; Protoheme; Methanesulfonate; 2',3'-Cyclic AMP; 2',3'-Cyclic GMP; 2',3'-Cyclic UMP; Sulfoacetate; Butanesulfonate; Ethanesulfonate; Tyramine; IMP; Fe(III)hydoxamate, unloaded; 2,3-diaminopropionate; Cadmium; Enterochelin; Ferrichrome minus Fe(III); Cys Gly; N,N'-diacetylchitobiose; GMP; Hydrogen peroxide; UMP; Pyridoxamine; Fructoselysine; Phosphoethanolamine KDO(2)-lipid (A); Hepta-acylated core oligosaccharide lipid A (E. coli); Ethanolamine; Hexadecanoate (n-C16:0); D-Glucarate; D-Alanine; D-Mannitol; Maltose; (R)-Pantothenate; L-Asparagine; Citrate; L-Malate; D-Glucosamine; Myo-Inositol; L-Phenylalanine; L-Threonine; Uridine; Dodecanoate (n-C12:0); Alpha-D-Ribose 5-phosphate; Glycerol 2-phosphate; Hepta-acylated KDO(2)-lipid (A); CMP; Maltohexaose; Cytosine; Ethanol; Sn-Glycero-3-phosphoethanolamine; Phenylacetaldehyde; L-Histidine; Dimethyl sulfoxide; (S)-Propane-1,2-diol; Phenylpropanoate; N-Acetyl-D-glucosamine 1-phosphate; Galactitol; D-Glucuronate 1-phosphate; L-Threonine O-3-phosphate; Formaldehyde; Pyridoxine; N-Acetyl-D-galactosamine; Sulfur dioxide; Dimethyl sulfide; N-Acetyl-D-galactosamine 1-phosphate; Hydrogen cyanide; Phosphotyrosine; UDP-N-acetyl-D-glucosamine; UDP-N-acetyl-D-galactosamine; UDPglucose; UDPgalactose; UDP-D-glucuronate; 1,4-alpha-D-glucan; O-Phospho-L-serine; Xanthosine 5'-phosphate; DAMP; DIMP C10H12N4O7P; Isethionic acid; Arsenite; Thiocyanate; Ferric 2,3-dihydroxybenzoylserine; Ferroxamine minus Fe(3); Sn-Glycero-3-phosphocholine; Glycerophosphoglycerol; Sn-Glycero-3-phospho-1-inositol; Glycerophosphoserine; Phenethylamine; 3,4-Dihydroxyphenylacetaldehyde; L-Cysteine; Guanosine; Orotate; 2(alpha-D-Mannosyl)-D-glycerate; L-methionine-R-sulfoxide; DGMP; 4-Hydroxyphenylacetaldehyde; 3-(3-hydroxy-phenyl)propionate; D-Mannose 6-phosphate; Thiosulfate; Nitrous oxide; Maltotetraose; D-Alanyl-D-alanine; DTMP; Lipoate; Pyridoxal; D-Glucose 1-phosphate; L-Prolinylglycine; Beta D-Galactose; DUMP; (R)-Propane-1,2-diol; Superoxide anion; Alpha-D-Galactose 1-phosphate; DCMP; 2',3'-Cyclic CMP; 3 CMP; Urate; Shikimate; Coprogen unloaded (no Fe(III)); Silver; D-Cysteine; O-Acetyl-L-serine; Cu+; Aerobactin minus Fe3; Dopamine; D-tartrate; L-Galactonate; L-Homoserine; D-Carnitine; L-alanine-D-glutamate-meso-2,6-diaminoheptanedioate-D-alanine; 5-Dehydro-D-gluconate; L-alanine-D-glutamate-meso-2,6-diaminoheptanedioate; Psicoselysine; N-Acetyl-D-glucosamine(anhydrous)N-Acetylmuramic acid; Propanal; L-alanine-D-glutamate; 5-Methylthio-D-ribose; L-alanine-L-glutamate; Tetracycline; Minocycline; Arbutin; D-Xylonate; (2R,4S)-2-methyl-2,3,3,4-tetrahydroxytetrahydrofuran; Doxorubicin; 2,3-Dihydroxypropane-1-sulfonate; Cesium ion; Fusidic acid; Methylphosphonic acid; Chloramphenicol; Novobiocin; 2 Deoxy D glucose.
Boundary reactions, extracellular, leaves the system: Sulphoquinovose; 4-aminobenzoyl-glutamate; Rifampin; 1-O-methyl-Beta-D-glucuronate; Quinate; 3-Hydroxypropanoate; 2-Oxobutanoate; Glyoxylate; Glycogen; Gamma-glutamyl-gamma aminobutyric acid; 4-Hydroxybenzoate; Oxalate; N-Acetyl-L-glutamate; D-Glutamate; L-Citrulline; Hydroxylamine; Gly asp L; Gly glu L; L alanylglycine; Gly pro L; Ala L asp L; Ala Gln; Ala L glu L; Ala His; Ala Leu; Ala L Thr L; Gly asn L; Gly Gln; Gly Met; Met L ala L.
Boundary reactions, cytoplasm, leaves the system: Uracil.
Boundary reactions, extracellular, closed by default: Nitrite.